Path2Models BMID000000140359: Lipoic acid metabolism
Organism: Clostridium botulinum (strain Hall / ATCC 3502 / NCTC 13319 / Type A)
2 reactions and 4 genes.
The model assigns no subsystems; reactions are grouped by the KEGG pathway of their KEGG reaction, so a group may be only a fragment of its pathway. Arrows are two-way because the pipeline did not curate directions.

1. R07771, EC 2.7.7.63
   AMP + a [lipoyl-carrier protein] N6-lipoyl-L-lysine <=> lipoyl-AMP(1-) + apoprotein  (intracellular)
   Genes: CLC_0755 or CLC_1661

2. ATP:lipoate adenylyltransferase, EC 2.7.7.63
   H(+) + lipoate + ATP <=> diphosphate(3-) + lipoyl-AMP(1-)  (intracellular)
   Genes: CLC_0755 or CLC_1661 or MetaCyc_GIWX_727_MONOMER or MetaCyc_GIWX_1629_MONOMER

Genes: CLC_0755, CLC_1661, MetaCyc_GIWX_727_MONOMER, MetaCyc_GIWX_1629_MONOMER